Pathway: Biosynthesis of secondary metabolites - Xanthomonas oryzae pv. oryzae KACC 10331 (part 1 of 3)
KEGG pathway xoo01110
Organism: Xanthomonas oryzae pv. oryzae KACC 10331 (Prokaryotes > Bacteria > other Gammaproteobacteria > Xanthomonas)
Genes are placed on KEGG's reference pathway by orthology. The organism may not use every step.
Class: Pathway map

Valine/isoleucine biosynthesis, pyruvate => valine / 2-oxobutanoate => isoleucine (module M00019, complete in this genome):
(1) Pyruvate <=> (S)-2-Acetolactate. (S)-2-Acetolactate + CO2 <=> 2 Pyruvate (R00226, EC 2.2.1.6). Catalysed by acetolactate synthase I/II/III large subunit: ilvG (XOO0945); acetolactate synthase II small subunit: ilvM (XOO0944).
(2) (S)-2-Acetolactate <=> 3-Hydroxy-3-methyl-2-oxobutanoic acid (R05071, EC 1.1.1.86). Catalysed by ketol-acid reductoisomerase: ilvC (XOO0946).
(3) 3-Hydroxy-3-methyl-2-oxobutanoic acid <=> (R)-2,3-Dihydroxy-3-methylbutanoate. (R)-2,3-Dihydroxy-3-methylbutanoate + NADP+ <=> 3-Hydroxy-3-methyl-2-oxobutanoic acid + NADPH + H+ (R04440, EC 1.1.1.86). Catalysed by ketol-acid reductoisomerase: ilvC.
* Alternative to steps 2-3: (S)-2-Acetolactate => (R)-2,3-Dihydroxy-3-methylbutanoate. (R)-2,3-Dihydroxy-3-methylbutanoate + NADP+ <=> (S)-2-Acetolactate + NADPH + H+ (R04439, EC 1.1.1.86). Catalysed by ketol-acid reductoisomerase: ilvC.
(4) (R)-2,3-Dihydroxy-3-methylbutanoate <=> 3-Methyl-2-oxobutanoic acid. (R)-2,3-Dihydroxy-3-methylbutanoate <=> 3-Methyl-2-oxobutanoic acid + H2O (R04441, EC 4.2.1.9). Catalysed by dihydroxy-acid dehydratase: ilvD (XOO4231).
(5) 3-Methyl-2-oxobutanoic acid <=> L-Valine. L-Valine + 2-Oxoglutarate <=> 3-Methyl-2-oxobutanoic acid + L-Glutamate (R01214, EC 2.6.1.42). Catalysed by branched-chain amino acid aminotransferase: ilvE (XOO3624).
(6) New starting compound: 2-Oxobutanoate <=> (S)-2-Aceto-2-hydroxybutanoate. Pyruvate + 2-Oxobutanoate <=> (S)-2-Aceto-2-hydroxybutanoate + CO2 (R08648, EC 2.2.1.6). Catalysed by acetolactate synthase I/II/III large subunit: ilvG; acetolactate synthase II small subunit: ilvM.
(7) (S)-2-Aceto-2-hydroxybutanoate <=> (R)-3-Hydroxy-3-methyl-2-oxopentanoate (R05069, EC 1.1.1.86). Catalysed by ketol-acid reductoisomerase: ilvC.
(8) (R)-3-Hydroxy-3-methyl-2-oxopentanoate <=> (R)-2,3-Dihydroxy-3-methylpentanoate. (R)-2,3-Dihydroxy-3-methylpentanoate + NADP+ <=> (R)-3-Hydroxy-3-methyl-2-oxopentanoate + NADPH + H+ (R05068, EC 1.1.1.86). Catalysed by ketol-acid reductoisomerase: ilvC.
(9) (R)-2,3-Dihydroxy-3-methylpentanoate <=> (S)-3-Methyl-2-oxopentanoic acid. (R)-2,3-Dihydroxy-3-methylpentanoate <=> (S)-3-Methyl-2-oxopentanoic acid + H2O (R05070, EC 4.2.1.9). Catalysed by dihydroxy-acid dehydratase: ilvD.
(10) (S)-3-Methyl-2-oxopentanoic acid <=> L-Isoleucine. L-Isoleucine + 2-Oxoglutarate <=> (S)-3-Methyl-2-oxopentanoic acid + L-Glutamate (R02199, EC 2.6.1.42). Catalysed by branched-chain amino acid aminotransferase: ilvE.

Histidine biosynthesis, PRPP => histidine (module M00026, complete in this genome):
(1) 5-Phospho-alpha-D-ribose 1-diphosphate <=> 1-(5-Phospho-D-ribosyl)-ATP. 1-(5-Phospho-D-ribosyl)-ATP + Diphosphate <=> ATP + 5-Phospho-alpha-D-ribose 1-diphosphate (R01071, EC 2.4.2.17). Catalysed by ATP phosphoribosyltransferase: hisG (XOO2255).
(2) 1-(5-Phospho-D-ribosyl)-ATP <=> Phosphoribosyl-AMP. 1-(5-Phospho-D-ribosyl)-ATP + H2O <=> Phosphoribosyl-AMP + Diphosphate (R04035, EC 3.6.1.31). Catalysed by phosphoribosyl-AMP cyclohydrolase / phosphoribosyl-ATP pyrophosphohydrolase: hisI (XOO2262).
(3) Phosphoribosyl-AMP <=> 5-(5-Phospho-D-ribosylaminoformimino)-1-(5-phosphoribosyl)-imidazole-4-carboxamide. Phosphoribosyl-AMP + H2O <=> 5-(5-Phospho-D-ribosylaminoformimino)-1-(5-phosphoribosyl)-imidazole-4-carboxamide (R04037, EC 3.5.4.19). Catalysed by phosphoribosyl-AMP cyclohydrolase / phosphoribosyl-ATP pyrophosphohydrolase: hisI.
(4) 5-(5-Phospho-D-ribosylaminoformimino)-1-(5-phosphoribosyl)-imidazole-4-carboxamide <=> N-(5'-Phospho-D-1'-ribulosylformimino)-5-amino-1-(5''-phospho-D-ribosyl)-4-imidazolecarboxamide (R04640, EC 5.3.1.16). Catalysed by phosphoribosylformimino-5-aminoimidazole carboxamide ribotide isomerase: hisA (XOO2260).
(5) N-(5'-Phospho-D-1'-ribulosylformimino)-5-amino-1-(5''-phospho-D-ribosyl)-4-imidazolecarboxamide <=> D-erythro-1-(Imidazol-4-yl)glycerol 3-phosphate. N-(5'-Phospho-D-1'-ribulosylformimino)-5-amino-1-(5''-phospho-D-ribosyl)-4-imidazolecarboxamide + L-Glutamine <=> D-erythro-1-(Imidazol-4-yl)glycerol 3-phosphate + 1-(5'-Phosphoribosyl)-5-amino-4-imidazolecarboxamide + L-Glutamate (R04558, EC 4.3.2.10). Catalysed by imidazole glycerol-phosphate synthase subunit HisF: hisF (XOO2261); imidazole glycerol-phosphate synthase subunit HisH: hisH (XOO2259).
(6) D-erythro-1-(Imidazol-4-yl)glycerol 3-phosphate <=> 3-(Imidazol-4-yl)-2-oxopropyl phosphate. D-erythro-1-(Imidazol-4-yl)glycerol 3-phosphate <=> 3-(Imidazol-4-yl)-2-oxopropyl phosphate + H2O (R03457, EC 4.2.1.19). Catalysed by imidazoleglycerol-phosphate dehydratase / histidinol-phosphatase: hisB (XOO2258).
(7) 3-(Imidazol-4-yl)-2-oxopropyl phosphate <=> L-Histidinol phosphate. L-Histidinol phosphate + 2-Oxoglutarate <=> 3-(Imidazol-4-yl)-2-oxopropyl phosphate + L-Glutamate (R03243, EC 2.6.1.9). Catalysed by histidinol-phosphate aminotransferase: hisC (XOO2257).
(8) L-Histidinol phosphate <=> L-Histidinol. L-Histidinol phosphate + H2O <=> L-Histidinol + Orthophosphate (R03013, EC 3.1.3.15). Catalysed by imidazoleglycerol-phosphate dehydratase / histidinol-phosphatase: hisB.
(9) L-Histidinol <=> L-Histidinal. L-Histidinol + NAD+ <=> L-Histidinal + NADH + H+ (R03012, EC 1.1.1.23). Catalysed by histidinol dehydrogenase: hisD (XOO2256).
(10) L-Histidinal <=> L-Histidine. L-Histidinal + H2O + NAD+ <=> L-Histidine + NADH + H+ (R01163, EC 1.1.1.23). Catalysed by histidinol dehydrogenase: hisD.

Riboflavin biosynthesis, plants and bacteria, GTP => riboflavin/FMN/FAD (module M00125, complete in this genome):
(1) GTP <=> 2,5-Diamino-6-(5-phospho-D-ribosylamino)pyrimidin-4(3H)-one. GTP + 4 H2O <=> Formate + 2,5-Diamino-6-(5-phospho-D-ribosylamino)pyrimidin-4(3H)-one + 2 Orthophosphate (R00425, EC 3.5.4.25). Catalysed by GTP cyclohydrolase II: ribA (XOO0594); 3,4-dihydroxy 2-butanone 4-phosphate synthase / GTP cyclohydrolase II: ribA (XOO3853).
(2) 2,5-Diamino-6-(5-phospho-D-ribosylamino)pyrimidin-4(3H)-one <=> 5-Amino-6-(5'-phosphoribosylamino)uracil. 2,5-Diamino-6-(5-phospho-D-ribosylamino)pyrimidin-4(3H)-one + H2O <=> 5-Amino-6-(5'-phosphoribosylamino)uracil + Ammonia (R03459, EC 3.5.4.26). Catalysed by diaminohydroxyphosphoribosylaminopyrimidine deaminase / 5-amino-6-(5-phosphoribosylamino)uracil reductase: ribD (XOO3856).
(3) 5-Amino-6-(5'-phosphoribosylamino)uracil <=> 5-Amino-6-(5'-phospho-D-ribitylamino)uracil. 5-Amino-6-(5'-phospho-D-ribitylamino)uracil + NADP+ <=> 5-Amino-6-(5'-phosphoribosylamino)uracil + NADPH + H+ (R03458, EC 1.1.1.193). Catalysed by diaminohydroxyphosphoribosylaminopyrimidine deaminase / 5-amino-6-(5-phosphoribosylamino)uracil reductase: ribD.
(4) 5-Amino-6-(5'-phospho-D-ribitylamino)uracil <=> 5-Amino-6-(1-D-ribitylamino)uracil. 5-Amino-6-(5'-phospho-D-ribitylamino)uracil + H2O <=> 5-Amino-6-(1-D-ribitylamino)uracil + Orthophosphate (R07280, EC 3.1.3.104). Catalysed by FMN hydrolase / 5-amino-6-(5-phospho-D-ribitylamino)uracil phosphatase: XOO0451.
(5) New starting compound: D-Ribulose 5-phosphate <=> L-3,4-Dihydroxybutan-2-one 4-phosphate. D-Ribulose 5-phosphate <=> L-3,4-Dihydroxybutan-2-one 4-phosphate + Formate (R07281, EC 4.1.99.12). Catalysed by 3,4-dihydroxy 2-butanone 4-phosphate synthase / GTP cyclohydrolase II: ribA.
(6) 5-Amino-6-(1-D-ribitylamino)uracil + L-3,4-Dihydroxybutan-2-one 4-phosphate <=> 6,7-Dimethyl-8-(D-ribityl)lumazine. 5-Amino-6-(1-D-ribitylamino)uracil + L-3,4-Dihydroxybutan-2-one 4-phosphate <=> 6,7-Dimethyl-8-(D-ribityl)lumazine + 2 H2O + Orthophosphate (R04457, EC 2.5.1.78). Catalysed by 6,7-dimethyl-8-ribityllumazine synthase: ribH (XOO3852).
(7) 6,7-Dimethyl-8-(D-ribityl)lumazine <=> Riboflavin. 2 6,7-Dimethyl-8-(D-ribityl)lumazine <=> Riboflavin + 5-Amino-6-(1-D-ribitylamino)uracil (R00066, EC 2.5.1.9). Catalysed by riboflavin synthase: ribE (XOO3854).
(8) Riboflavin <=> FMN. ATP + Riboflavin <=> ADP + FMN (R00549, EC 2.7.1.26). Catalysed by riboflavin kinase / FMN adenylyltransferase: ribF (XOO1625).
(9) FMN <=> FAD. ATP + FMN <=> Diphosphate + FAD (R00161, EC 2.7.7.2). Catalysed by riboflavin kinase / FMN adenylyltransferase: ribF.

Heme biosynthesis, plants and bacteria, glutamate => heme (module M00121, complete in this genome):
(1) L-Glutamate <=> L-Glutamyl-tRNA(Glu). tRNA(Glu) + L-Glutamate + ATP <=> L-Glutamyl-tRNA(Glu) + Diphosphate + AMP (R05578, EC 6.1.1.17). Catalysed by glutamyl-tRNA synthetase: gluS (XOO1504).
(2) L-Glutamyl-tRNA(Glu) <=> (S)-4-Amino-5-oxopentanoate. L-Glutamyl-tRNA(Glu) + NADPH + H+ <=> (S)-4-Amino-5-oxopentanoate + tRNA(Glu) + NADP+ (R04109, EC 1.2.1.70). Catalysed by glutamyl-tRNA reductase: hemA (XOO3607).
(3) (S)-4-Amino-5-oxopentanoate <=> 5-Aminolevulinate. 5-Aminolevulinate <=> (S)-4-Amino-5-oxopentanoate (R02272, EC 5.4.3.8). Catalysed by glutamate-1-semialdehyde 2,1-aminomutase: hemL (XOO1232).
(4) 5-Aminolevulinate <=> Porphobilinogen. 2 5-Aminolevulinate <=> Porphobilinogen + 2 H2O (R00036, EC 4.2.1.24). Catalysed by porphobilinogen synthase: hemB (XOO0402).
(5) Porphobilinogen <=> Hydroxymethylbilane. 4 Porphobilinogen + H2O <=> Hydroxymethylbilane + 4 Ammonia (R00084, EC 2.5.1.61). Catalysed by hydroxymethylbilane synthase: hemC (XOO4007).
(6) Hydroxymethylbilane <=> Uroporphyrinogen III. Hydroxymethylbilane <=> Uroporphyrinogen III + H2O (R03165, EC 4.2.1.75). Catalysed by uroporphyrinogen-III synthase: hemD (XOO4088).
(7) Uroporphyrinogen III <=> Coproporphyrinogen III. Uroporphyrinogen III <=> Coproporphyrinogen III + 4 CO2 (R03197, EC 4.1.1.37). Catalysed by uroporphyrinogen decarboxylase: hemE (XOO1242).
(8) Coproporphyrinogen III <=> Protoporphyrinogen IX. Coproporphyrinogen III + Oxygen <=> Protoporphyrinogen IX + 2 CO2 + 2 H2O (R03220, EC 1.3.3.3). Catalysed by coproporphyrinogen III oxidase: hemF (XOO4239).
(9) Protoporphyrinogen IX => Protoporphyrin. Protoporphyrinogen IX + 3 Acceptor <=> Protoporphyrin + 3 Reduced acceptor (R12605, EC 1.3.99.-). Catalysed by protoporphyrinogen IX oxidase: XOO1954.
(10) Protoporphyrin <=> Heme. Protoporphyrin + Fe2+ <=> Heme + 2 H+ (R00310, EC 4.98.1.1). Catalysed by protoporphyrin/coproporphyrin ferrochelatase: hemH (XOO4410).

Siroheme biosynthesis, glutamyl-tRNA => siroheme (module M00846, complete in this genome):
(1) L-Glutamyl-tRNA(Glu) <=> (S)-4-Amino-5-oxopentanoate. Reaction R04109 (hemA), as in step 2 of module M00121.
(2) (S)-4-Amino-5-oxopentanoate <=> 5-Aminolevulinate. Reaction R02272 (hemL), as in step 3 of module M00121.
(3) 5-Aminolevulinate <=> Porphobilinogen. Reaction R00036 (hemB), as in step 4 of module M00121.
(4) Porphobilinogen <=> Hydroxymethylbilane. Reaction R00084 (hemC), as in step 5 of module M00121.
(5) Hydroxymethylbilane <=> Uroporphyrinogen III. Reaction R03165 (hemD), as in step 6 of module M00121.
(6) Uroporphyrinogen III <=> Precorrin 2. 2 S-Adenosyl-L-methionine + Uroporphyrinogen III <=> 2 S-Adenosyl-L-homocysteine + Precorrin 2 (R03194, EC 2.1.1.107). Catalysed by uroporphyrin-III C-methyltransferase / precorrin-2 dehydrogenase / sirohydrochlorin ferrochelatase: cysG (XOO3408); uroporphyrin-III C-methyltransferase: HemX (XOO4087).
(7) Precorrin 2 <=> Sirohydrochlorin. Precorrin 2 + NAD+ <=> Sirohydrochlorin + NADH + H+ (R03947, EC 1.3.1.76). Catalysed by uroporphyrin-III C-methyltransferase / precorrin-2 dehydrogenase / sirohydrochlorin ferrochelatase: cysG; precorrin-2 dehydrogenase: cysG (XOO3102).
(8) Sirohydrochlorin <=> Siroheme. Siroheme + 2 H+ <=> Fe2+ + Sirohydrochlorin (R02864, EC 4.99.1.4). Catalysed by uroporphyrin-III C-methyltransferase / precorrin-2 dehydrogenase / sirohydrochlorin ferrochelatase: cysG.

Shikimate pathway, phosphoenolpyruvate + erythrose-4P => chorismate (module M00022, complete in this genome):
(1) Phosphoenolpyruvate + D-Erythrose 4-phosphate <=> 2-Dehydro-3-deoxy-D-arabino-heptonate 7-phosphate. Phosphoenolpyruvate + D-Erythrose 4-phosphate + H2O <=> 2-Dehydro-3-deoxy-D-arabino-heptonate 7-phosphate + Orthophosphate (R01826, EC 2.5.1.54). Catalysed by 3-deoxy-7-phosphoheptulonate synthase: dhs1 (XOO0977), aroG (XOO4284).
(2) 2-Dehydro-3-deoxy-D-arabino-heptonate 7-phosphate <=> 3-Dehydroquinate. 2-Dehydro-3-deoxy-D-arabino-heptonate 7-phosphate <=> 3-Dehydroquinate + Orthophosphate (R03083, EC 4.2.3.4). Catalysed by 3-dehydroquinate synthase: aroB (XOO1243).
(3) 3-Dehydroquinate <=> 3-Dehydroshikimate. 3-Dehydroquinate <=> 3-Dehydroshikimate + H2O (R03084, EC 4.2.1.10). Catalysed by 3-dehydroquinate dehydratase I: aroD (XOO0328).
(4) 3-Dehydroshikimate <=> Shikimate. Shikimate + NADP+ <=> 3-Dehydroshikimate + NADPH + H+ (R02413, EC 1.1.1.25). Catalysed by shikimate dehydrogenase: aroE (XOO4712).
(5) Shikimate <=> Shikimate 3-phosphate. ATP + Shikimate <=> ADP + Shikimate 3-phosphate (R02412, EC 2.7.1.71). Catalysed by shikimate kinase: aroK (XOO1244).
(6) Shikimate 3-phosphate <=> 5-O-(1-Carboxyvinyl)-3-phosphoshikimate. Phosphoenolpyruvate + Shikimate 3-phosphate <=> Orthophosphate + 5-O-(1-Carboxyvinyl)-3-phosphoshikimate (R03460, EC 2.5.1.19). Catalysed by 3-phosphoshikimate 1-carboxyvinyltransferase: aroA (XOO2386).
(7) 5-O-(1-Carboxyvinyl)-3-phosphoshikimate <=> Chorismate. 5-O-(1-Carboxyvinyl)-3-phosphoshikimate <=> Chorismate + Orthophosphate (R01714, EC 4.2.3.5). Catalysed by chorismate synthase: aroC (XOO3261).

Tryptophan biosynthesis, chorismate => tryptophan (module M00023, complete in this genome):
(1) Chorismate <=> Anthranilate. Chorismate + Ammonia <=> Anthranilate + Pyruvate + H2O (R00985, EC 4.1.3.27). Catalysed by anthranilate synthase component I: trpE (XOO4049); anthranilate synthase component II: trpG (XOO4163). Alternatively: Chorismate + L-Glutamine <=> Anthranilate + Pyruvate + L-Glutamate (R00986, EC 4.1.3.27). Catalysed by anthranilate synthase component I: trpE; anthranilate synthase component II: trpG.
(2) Anthranilate <=> N-(5-Phospho-D-ribosyl)anthranilate. N-(5-Phospho-D-ribosyl)anthranilate + Diphosphate <=> Anthranilate + 5-Phospho-alpha-D-ribose 1-diphosphate (R01073, EC 2.4.2.18). Catalysed by anthranilate phosphoribosyltransferase: trpD (XOO4161).
(3) N-(5-Phospho-D-ribosyl)anthranilate <=> 1-(2-Carboxyphenylamino)-1-deoxy-D-ribulose 5-phosphate (R03509, EC 5.3.1.24). Catalysed by phosphoribosylanthranilate isomerase: trpF (XOO3254).
(4) 1-(2-Carboxyphenylamino)-1-deoxy-D-ribulose 5-phosphate <=> Indoleglycerol phosphate. 1-(2-Carboxyphenylamino)-1-deoxy-D-ribulose 5-phosphate <=> Indoleglycerol phosphate + CO2 + H2O (R03508, EC 4.1.1.48). Catalysed by indole-3-glycerol phosphate synthase: trpC (XOO4160).
(5) Indoleglycerol phosphate <=> L-Tryptophan. L-Serine + Indoleglycerol phosphate <=> L-Tryptophan + D-Glyceraldehyde 3-phosphate + H2O (R02722, EC 4.2.1.20). Catalysed by tryptophan synthase alpha chain: trpA (XOO3251); tryptophan synthase beta chain: trpB (XOO3252).

Threonine biosynthesis, aspartate => homoserine => threonine (module M00018, complete in this genome):
(1) L-Aspartate <=> 4-Phospho-L-aspartate. ATP + L-Aspartate <=> ADP + 4-Phospho-L-aspartate (R00480, EC 2.7.2.4). Catalysed by bifunctional aspartokinase / homoserine dehydrogenase 1: metL (XOO2242); bifunctional diaminopimelate decarboxylase / aspartate kinase: lysA (XOO1433).
(2) 4-Phospho-L-aspartate <=> L-Aspartate 4-semialdehyde. L-Aspartate 4-semialdehyde + Orthophosphate + NADP+ <=> 4-Phospho-L-aspartate + NADPH + H+ (R02291, EC 1.2.1.11). Catalysed by aspartate-semialdehyde dehydrogenase: asd (XOO3259).
(3) L-Aspartate 4-semialdehyde <=> L-Homoserine. L-Homoserine + NAD+ <=> L-Aspartate 4-semialdehyde + NADH + H+ (R01773, EC 1.1.1.3). Catalysed by homoserine dehydrogenase: XOO1819; bifunctional aspartokinase / homoserine dehydrogenase 1: metL. Alternatively: L-Homoserine + NADP+ <=> L-Aspartate 4-semialdehyde + NADPH + H+ (R01775, EC 1.1.1.3). Catalysed by homoserine dehydrogenase: XOO1819; bifunctional aspartokinase / homoserine dehydrogenase 1: metL.
(4) L-Homoserine <=> O-Phospho-L-homoserine. ATP + L-Homoserine <=> ADP + O-Phospho-L-homoserine (R01771, EC 2.7.1.39). Catalysed by homoserine kinase: thrB (XOO2243).
(5) O-Phospho-L-homoserine <=> L-Threonine. O-Phospho-L-homoserine + H2O <=> L-Threonine + Orthophosphate (R01466, EC 4.2.3.1). Catalysed by threonine synthase: thrC (XOO2247).

Pantothenate biosynthesis, valine/L-aspartate => pantothenate (module M00119, complete in this genome):
(1) L-Valine <=> 3-Methyl-2-oxobutanoic acid. Reaction R01214 (ilvE), as in step 5 of module M00019.
(2) 3-Methyl-2-oxobutanoic acid <=> 2-Dehydropantoate. 5,10-Methylenetetrahydrofolate + 3-Methyl-2-oxobutanoic acid + H2O <=> Tetrahydrofolate + 2-Dehydropantoate (R01226, EC 2.1.2.11). Catalysed by 3-methyl-2-oxobutanoate hydroxymethyltransferase: panB (XOO2364).
(3) 2-Dehydropantoate <=> (R)-Pantoate. (R)-Pantoate + NADP+ <=> 2-Dehydropantoate + NADPH + H+ (R02472, EC 1.1.1.169). Catalysed by 2-dehydropantoate 2-reductase: apbA (XOO0377).
(4) New starting compound: L-Aspartate <=> beta-Alanine. L-Aspartate <=> beta-Alanine + CO2 (R00489, EC 4.1.1.11). Catalysed by aspartate 1-decarboxylase: panD (XOO2361).
(5) (R)-Pantoate + beta-Alanine <=> Pantothenate. ATP + (R)-Pantoate + beta-Alanine <=> AMP + Diphosphate + Pantothenate (R02473, EC 6.3.2.1). Catalysed by pantoate--beta-alanine ligase: panC (XOO2363).

Leucine biosynthesis, 2-oxoisovalerate => 2-oxoisocaproate (module M00432, complete in this genome):
(1) 3-Methyl-2-oxobutanoic acid + Acetyl-CoA <=> alpha-Isopropylmalate. alpha-Isopropylmalate + CoA <=> Acetyl-CoA + 3-Methyl-2-oxobutanoic acid + H2O (R01213, EC 2.3.3.13). Catalysed by 2-isopropylmalate synthase: leuA (XOO0941).
(2) alpha-Isopropylmalate <=> (2R,3S)-3-Isopropylmalate. alpha-Isopropylmalate <=> 2-Isopropylmaleate + H2O (R03968, EC 4.2.1.33). Catalysed by 3-isopropylmalate/(R)-2-methylmalate dehydratase large subunit: leuC (XOO0936); 3-isopropylmalate/(R)-2-methylmalate dehydratase small subunit: leuD (XOO0937). Then: (2R,3S)-3-Isopropylmalate <=> 2-Isopropylmaleate + H2O (R04001, EC 4.2.1.33). Catalysed by 3-isopropylmalate/(R)-2-methylmalate dehydratase large subunit: leuC; 3-isopropylmalate/(R)-2-methylmalate dehydratase small subunit: leuD.
(3) (2R,3S)-3-Isopropylmalate => 4-Methyl-2-oxopentanoate. (2R,3S)-3-Isopropylmalate + NAD+ <=> (2S)-2-Isopropyl-3-oxosuccinate + NADH + H+ (R04426, EC 1.1.1.85). Catalysed by 3-isopropylmalate dehydrogenase: leuB (XOO0940). Then: 4-Methyl-2-oxopentanoate + CO2 <=> (2S)-2-Isopropyl-3-oxosuccinate (R01652). Non-enzymatic.

dTDP-L-Rha biosynthesis, Glc-1P => dTDP-L-Rha (module M00793, complete in this genome):
(1) D-Glucose 1-phosphate <=> dTDP-glucose. dTTP + D-Glucose 1-phosphate <=> Diphosphate + dTDP-glucose (R02328, EC 2.7.7.24). Catalysed by glucose-1-phosphate thymidylyltransferase: rmlA (XOO0793).
(2) dTDP-glucose <=> dTDP-4-oxo-6-deoxy-D-glucose. dTDP-glucose <=> dTDP-4-oxo-6-deoxy-D-glucose + H2O (R06513, EC 4.2.1.46). Catalysed by dTDP-glucose 4,6-dehydratase: rmlB (XOO0792).
(3) dTDP-4-oxo-6-deoxy-D-glucose <=> dTDP-4-dehydro-beta-L-rhamnose (R06514, EC 5.1.3.13). Catalysed by dTDP-4-dehydrorhamnose 3,5-epimerase: rmlC (XOO0794).
(4) dTDP-4-dehydro-beta-L-rhamnose <=> dTDP-L-rhamnose. dTDP-L-rhamnose + NADP+ <=> dTDP-4-dehydro-beta-L-rhamnose + NADPH + H+ (R02777, EC 1.1.1.133). Catalysed by dTDP-4-dehydrorhamnose reductase: rmlD (XOO0795).

Phenylalanine biosynthesis, chorismate => phenylpyruvate => phenylalanine (module M00024, complete in this genome):
(1) Chorismate <=> Prephenate (R01715, EC 5.4.99.5). Catalysed by chorismate mutase: pheA (XOO0734); chorismate mutase / prephenate dehydratase: pheA (XOO2387).
(2) Prephenate <=> Phenylpyruvate. Prephenate <=> Phenylpyruvate + H2O + CO2 (R01373, EC 4.2.1.51). Catalysed by chorismate mutase / prephenate dehydratase: pheA.
(3) Phenylpyruvate <=> L-Phenylalanine. L-Phenylalanine + 2-Oxoglutarate <=> Phenylpyruvate + L-Glutamate (R00694, EC 2.6.1.57, 2.6.1.9). Catalysed by histidinol-phosphate aminotransferase: hisC; aromatic-amino-acid transaminase: tyrB (XOO0016).

C5 isoprenoid biosynthesis, non-mevalonate pathway (module M00096, partly present):
(1) D-Glyceraldehyde 3-phosphate + Pyruvate <=> 1-Deoxy-D-xylulose 5-phosphate. Pyruvate + D-Glyceraldehyde 3-phosphate <=> 1-Deoxy-D-xylulose 5-phosphate + CO2 (R05636, EC 2.2.1.7). Catalysed by 1-deoxy-D-xylulose-5-phosphate synthase: dxs (XOO2017).
(2) 1-Deoxy-D-xylulose 5-phosphate <=> 2-C-Methyl-D-erythritol 4-phosphate. 2-C-Methyl-D-erythritol 4-phosphate + NADP+ <=> 1-Deoxy-D-xylulose 5-phosphate + NADPH + H+ (R05688, EC 1.1.1.267). Catalysed by 1-deoxy-D-xylulose-5-phosphate reductoisomerase: dxr (XOO1970).
(3) 2-C-Methyl-D-erythritol 4-phosphate <=> 4-(Cytidine 5'-diphospho)-2-C-methyl-D-erythritol. 2-C-Methyl-D-erythritol 4-phosphate + CTP <=> 4-(Cytidine 5'-diphospho)-2-C-methyl-D-erythritol + Diphosphate (R05633, EC 2.7.7.60). Catalysed by 2-C-methyl-D-erythritol 4-phosphate cytidylyltransferase: ispD (XOO2961).
(4) 4-(Cytidine 5'-diphospho)-2-C-methyl-D-erythritol <=> 2-Phospho-4-(cytidine 5'-diphospho)-2-C-methyl-D-erythritol. 4-(Cytidine 5'-diphospho)-2-C-methyl-D-erythritol + ATP <=> 2-Phospho-4-(cytidine 5'-diphospho)-2-C-methyl-D-erythritol + ADP (R05634, EC 2.7.1.148). Catalysed by 4-diphosphocytidyl-2-C-methyl-D-erythritol kinase: ipk (XOO3604).
(5) 2-Phospho-4-(cytidine 5'-diphospho)-2-C-methyl-D-erythritol <=> 2-C-Methyl-D-erythritol 2,4-cyclodiphosphate. 2-Phospho-4-(cytidine 5'-diphospho)-2-C-methyl-D-erythritol <=> 2-C-Methyl-D-erythritol 2,4-cyclodiphosphate + CMP (R05637, EC 4.6.1.12). Catalysed by 2-C-methyl-D-erythritol 2,4-cyclodiphosphate synthase: ispF (XOO2960).
(6) 2-C-Methyl-D-erythritol 2,4-cyclodiphosphate <=> 1-Hydroxy-2-methyl-2-butenyl 4-diphosphate. 2-C-Methyl-D-erythritol 2,4-cyclodiphosphate + 2 Reduced ferredoxin <=> 1-Hydroxy-2-methyl-2-butenyl 4-diphosphate + H2O + 2 Oxidized ferredoxin (R08689, EC 1.17.7.1). Catalysed by (E)-4-hydroxy-3-methylbut-2-enyl-diphosphate synthase: XOO2229. Alternatively: 1-Hydroxy-2-methyl-2-butenyl 4-diphosphate + H2O + Oxidized flavodoxin <=> 2-C-Methyl-D-erythritol 2,4-cyclodiphosphate + Reduced flavodoxin (R10859, EC 1.17.7.3). Catalysed by (E)-4-hydroxy-3-methylbut-2-enyl-diphosphate synthase: XOO2229.
(7) 1-Hydroxy-2-methyl-2-butenyl 4-diphosphate <=> Isopentenyl diphosphate. 1-Hydroxy-2-methyl-2-butenyl 4-diphosphate + 2 Reduced ferredoxin + 2 H+ <=> Isopentenyl diphosphate + 2 Oxidized ferredoxin + H2O (R05884, EC 1.17.7.4). Catalysed by 4-hydroxy-3-methylbut-2-en-1-yl diphosphate reductase: lytB (XOO1628).
(8) Isopentenyl diphosphate <=> Dimethylallyl diphosphate. Reaction R01123. No gene is listed for this step.

Ubiquinone biosynthesis, prokaryotes, chorismate (+ polyprenyl-PP) => ubiquinol (module M00117, partly present):
(1) Chorismate <=> 4-Hydroxybenzoate. 4-Hydroxybenzoate + Pyruvate <=> Chorismate (R01302, EC 4.1.3.40). Catalysed by chorismate lyase / 3-hydroxybenzoate synthase: rapK (XOO4322).
(2) 4-Hydroxybenzoate + all-trans-Polyprenyl diphosphate <=> 4-Hydroxy-3-polyprenylbenzoate. all-trans-Polyprenyl diphosphate + 4-Hydroxybenzoate <=> 4-Hydroxy-3-polyprenylbenzoate + Diphosphate (R05000, EC 2.5.1.39). Catalysed by 4-hydroxybenzoate polyprenyltransferase: ubiA (XOO0453).
(3) 4-Hydroxy-3-polyprenylbenzoate <=> 2-Polyprenylphenol. Reaction R04985. No gene is listed for this step.
(4) 2-Polyprenylphenol <=> 2-Polyprenyl-6-hydroxyphenol. Reaction R08768. No gene is listed for this step.
(5) 2-Polyprenyl-6-hydroxyphenol <=> 2-Polyprenyl-6-methoxyphenol. 2-Polyprenyl-6-hydroxyphenol + S-Adenosyl-L-methionine <=> 2-Polyprenyl-6-methoxyphenol + S-Adenosyl-L-homocysteine (R08769, EC 2.1.1.222). Catalysed by 2-polyprenyl-6-hydroxyphenyl methylase / 3-demethylubiquinone-9 3-methyltransferase: ubiG (XOO2702).
(6) 2-Polyprenyl-6-methoxyphenol <=> 2-Methoxy-6-all-trans-polyprenyl-1,4-benzoquinol. 2-Polyprenyl-6-methoxyphenol + Oxygen <=> 2-Methoxy-6-all-trans-polyprenyl-1,4-benzoquinol + H2O (R12658, EC 1.14.13.-). Catalysed by 2-octaprenyl-6-methoxyphenol hydroxylase: ubiH (XOO3741).
(7) 2-Methoxy-6-all-trans-polyprenyl-1,4-benzoquinol <=> 5-Methoxy-2-methyl-3-(all-trans-polyprenyl)benzene-1,4-diol. S-Adenosyl-L-methionine + 2-Methoxy-6-all-trans-polyprenyl-1,4-benzoquinol <=> S-Adenosyl-L-homocysteine + 5-Methoxy-2-methyl-3-(all-trans-polyprenyl)benzene-1,4-diol (R09737, EC 2.1.1.201). Catalysed by demethylmenaquinone methyltransferase / 2-methoxy-6-polyprenyl-1,4-benzoquinol methylase: ubiE (XOO3987).
(8) 5-Methoxy-2-methyl-3-(all-trans-polyprenyl)benzene-1,4-diol <=> 3-Demethylubiquinol. 5-Methoxy-2-methyl-3-(all-trans-polyprenyl)benzene-1,4-diol + Reduced acceptor + Oxygen <=> 3-Demethylubiquinol + Acceptor + H2O (R12067, EC 1.14.99.60). Catalysed by 3-demethoxyubiquinol 3-hydroxylase: visC (XOO3740); 3-demethoxyubiquinol 3-hydroxylase: CAT5 (XOO4154).
(9) 3-Demethylubiquinol <=> Ubiquinol. S-Adenosyl-L-methionine + 3-Demethylubiquinol <=> S-Adenosyl-L-homocysteine + Ubiquinol (R12657, EC 2.1.1.64). Catalysed by 2-polyprenyl-6-hydroxyphenyl methylase / 3-demethylubiquinone-9 3-methyltransferase: ubiG.

Lysine biosynthesis, DAP aminotransferase pathway, aspartate => lysine (module M00527, partly present):
(1) L-Aspartate <=> 4-Phospho-L-aspartate. Reaction R00480 (metL, lysA), as in step 1 of module M00018.
(2) 4-Phospho-L-aspartate <=> L-Aspartate 4-semialdehyde. Reaction R02291 (asd), as in step 2 of module M00018.
